Cardiolipin Biosynthesis CL(20:2(11Z,14Z)/18:4(6Z,9Z,12Z,15Z)/22:5(7Z,10Z,13Z,16Z,19Z)/22:5(7Z,10Z,13Z,16Z,19Z)) (SMP0326196)

Organism: Mus musculus
Category: Metabolite Pathway / Metabolic

Description:
Cardiolipin (CL) is an important component of the inner mitochondrial membrane where it constitutes about 20% of the total lipid composition. It is essential for the optimal function of numerous enzymes that are involved in mitochondrial energy metabolism (Wikipedia). Cardiolipin biosynthesis occurs mainly in the mitochondria, but there also exists an alternative synthesis route for CDP-diacylglycerol that takes place in the endoplasmic reticulum. This second route may supplement this pathway. All membrane-localized enzymes are coloured dark green in the image. First, dihydroxyacetone phosphate (or glycerone phosphate) from glycolysis is used by the cytosolic enzyme glycerol-3-phosphate dehydrogenase [NAD(+)] to synthesize sn-glycerol 3-phosphate. Second, the mitochondrial outer membrane enzyme glycerol-3-phosphate acyltransferase esterifies an acyl-group to the sn-1 position of sn-glycerol 3-phosphate to form 1-acyl-sn-glycerol 3-phosphate (lysophosphatidic acid or LPA). Third, the enzyme 1-acyl-sn-glycerol-3-phosphate acyltransferase converts LPA into phosphatidic acid (PA or 1,2-diacyl-sn-glycerol 3-phosphate) by esterifying an acyl-group to the sn-2 position of the glycerol backbone. PA is then transferred to the inner mitochondrial membrane to continue cardiolipin synthesis. Fourth, magnesium-dependent phosphatidate cytidylyltransferase catalyzes the conversion of PA into CDP-diacylglycerol. Fifth, CDP-diacylglycerol--glycerol-3-phosphate 3-phosphatidyltransferase synthesizes phosphatidylglycerophosphate (PGP). Sixth, phosphatidylglycerophosphatase and protein-tyrosine phosphatase dephosphorylates PGP to form phosphatidylglycerol (PG). Last, cardiolipin synthase catalyzes the synthesis of cardiolipin by transferring a phosphatidyl group from a second CDP-diacylglycerol to PG. It requires a divalent metal cation cofactor.

Reactions among these elements:
1. Dihydroxyacetone phosphate + NADH => Glycerol 3-phosphate + NAD; enzyme: Glycerol-3-phosphate dehydrogenase [NAD(+)], cytoplasmic (Gpd1)
2. Eicosadienoyl-CoA + Glycerol 3-phosphate => Coenzyme A + LysoPA(20:2(11Z,14Z)/0:0); enzyme: Glycerol-3-phosphate acyltransferase (Gpam)

Proteins:
Glycerol-3-phosphate dehydrogenase [NAD(+)], cytoplasmic (Gpd1, P13707); Glycerol-3-phosphate dehydrogenase [NAD(+)], cytoplasmic (Gpd1, Q5DTS5); 1-Acyl-sn-glycerol-3-phosphate acyltransferase epsilon (Agpat5, Q9D1E8); 1-acyl-sn-glycerol-3-phosphate acyltransferase epsilon (Agpat5, Q8CGN6); Phosphatidate cytidylyltransferase 2 (Cds2, Q99L43); Phosphatidate cytidylyltransferase 2 (Cds2, Q6NSU1); CDP-diacylglycerol--glycerol-3-phosphate 3-phosphatidyltransferase, mitochondrial (Pgs1, Q8BHF7); CDP-diacylglycerol--glycerol-3-phosphate 3-phosphatidyltransferase, mitochondrial (Pgs1, Q8R4R7); Phosphatidylglycerophosphatase and protein-tyrosine phosphatase 1 (Ptpmt1, Q66GT5); Phosphatidylglycerophosphatase and protein-tyrosine phosphatase 1 (Ptpmt1, Q9D622); Glycerol-3-phosphate acyltransferase; Cardiolipin synthase

Genes in the diagram:
Gpam, Crls1

Metabolites:
CDP-DG(22:5(7Z,10Z,13Z,16Z,19Z)/22:5(7Z,10Z,13Z,16Z,19Z)); Coenzyme A; Cytidine monophosphate; Cytidine triphosphate; Dihydroxyacetone phosphate; Eicosadienoyl-CoA; Glycerol 3-phosphate; Hydrogen Ion; LysoPA(20:2(11Z,14Z)/0:0); NAD; NADH; PA(20:2(11Z,14Z)/18:4(6Z,9Z,12Z,15Z)); PG(16:0/16:0); Phosphate; Pyrophosphate; Stearidonoyl-CoA; Water

References:
PMID 3027100, PMID 3755721, PMID 3015943, PMID 1721057, PMID 16682971, PMID 16141072